Path2Models BMID000000142277: Butanoate metabolism
Organism: Lactococcus lactis subsp. cremoris UC509.9
10 reactions and 16 genes.
The model assigns no subsystems; reactions are grouped by the KEGG pathway of their KEGG reaction, so a group may be only a fragment of its pathway. Arrows are two-way because the pipeline did not curate directions.

1. acetyl-CoA:acetoacetyl-CoA C-acetyltransferase (thioester-hydrolysing, carboxymethyl-forming), EC 2.3.3.10, 4.1.3.5
   H(+) + CoA + (3S)-3-hydroxy-3-methylglutaryl-CoA(5-) <-> acetoacetyl-CoA(4-) + H2O + acetyl-CoA(4-)  (intracellular)
   Genes: uc509_1527
   KEGG R01978

2. Acetyl-CoA:acetyl-CoA C-acetyltransferase, EC 2.3.1.16, 2.3.1.9
   CoA + acetoacetyl-CoA(4-) <-> 2 acetyl-CoA(4-)  (intracellular)
   Genes: uc509_1526
   KEGG R00238

3. Acetyl-CoA:formate C-acetyltransferase, EC 1.97.1.4, 2.3.1.54
   CoA + pyruvate <-> acetyl-CoA(4-) + formate  (intracellular)
   Genes: uc509_0658 or uc509_0031 or uc509_0032 or uc509_0033 or uc509_0034
   KEGG R00212

4. pyruvate:ferredoxin 2-oxidoreductase (CoA-acetylating), EC 1.2.7.-, 1.2.7.1
   H(+) + CO(2) + reduced ferredoxin + acetyl-CoA(4-) <-> CoA + oxidized ferredoxin + pyruvate  (intracellular)
   Genes: uc509_0031 or uc509_0032 or uc509_0033 or uc509_0034 or uc509_0658 or uc509_0455
   KEGG R01196

5. pyruvate:pyruvate acetaldehydetransferase (decarboxylating), EC 2.2.1.6, 4.1.3.18
   H(+) + 2 pyruvate <-> CO(2) + 2-acetyllactate  (intracellular)
   Genes: uc509_1203 or uc509_1241
   KEGG R00006, R00226

6. 2-Acetolactate carboxy-lyase, EC 4.1.1.5
   H(+) + 2-acetyllactate <-> CO(2) + (R)-acetoin  (intracellular)
   Genes: uc509_1108 or uc509_1244
   KEGG R02947, R02948

7. (R,R)-Butane-2,3-diol:NAD+ oxidoreductase, EC 1.1.1.4
   H(+) + NADH(2-) + (R)-acetoin <-> (R,R)-butane-2,3-diol + NAD(+)  (intracellular)
   Genes: uc509_0335 or uc509_0937
   KEGG R02946

8. butanal:NAD+ oxidoreductase (CoA-acylating), EC 1.2.1.10, 1.2.1.57
   H(+) + NADH(2-) + butanoyl-CoA <-> butanal + CoA + NAD(+)  (intracellular)
   Genes: uc509_2132
   KEGG R01172

9. (R)-Acetoin:NAD+ oxidoreductase, EC 1.1.1.303, 1.1.1.4, 1.1.1.5
   H(+) + NADH(2-) + butane-2,3-dione <-> (R)-acetoin + NAD(+)  (intracellular)
   Genes: uc509_0335 or uc509_0937
   KEGG R02855

10. Succinate:ubiquinone oxidoreductase, EC 1.3.5.1
   succinate(2-) + Ubiquinone <-> Ubiquinol + fumarate(2-)  (intracellular)
   Genes: uc509_1126
   KEGG R02164

Genes: uc509_1526, uc509_1527, uc509_1203, uc509_1241, uc509_0658, uc509_0031, uc509_0032, uc509_0033, uc509_0034, uc509_2132, uc509_1108, uc509_1244, uc509_0335, uc509_0937, uc509_0455, uc509_1126